# Peptidoglycan biosynthesis - Achromobacter sp. HNDS-1
KEGG pathway achh00550
Organism: Achromobacter sp. HNDS-1 (Prokaryotes > Bacteria > Betaproteobacteria > Achromobacter)
Derived from the reference map by orthology, which does not show that the pathway is active here.
Only part of this genome's gene assignments is listed here.
Class: Metabolism > Glycan biosynthesis and metabolism

[Reactions]
UDP-N-acetyl-alpha-D-glucosamine => UDP-N-acetyl-3-(1-carboxyvinyl)-D-glucosamine. Phosphoenolpyruvate + UDP-N-acetyl-alpha-D-glucosamine <=> UDP-N-acetyl-3-(1-carboxyvinyl)-D-glucosamine + Orthophosphate (R00660, EC 2.5.1.7). Catalysed by UDP-N-acetylglucosamine 1-carboxyvinyltransferase: ABFG95_02485.
UDP-N-acetyl-3-(1-carboxyvinyl)-D-glucosamine => UDP-N-acetylmuramate. UDP-N-acetylmuramate + NAD+ <=> UDP-N-acetyl-3-(1-carboxyvinyl)-D-glucosamine + NADH + H+ (R03191, EC 1.3.1.98). Catalysed by UDP-N-acetylmuramate dehydrogenase: murB (ABFG95_20160).
UDP-N-acetylmuramate => UDP-N-acetylmuramoyl-L-alanine. ATP + UDP-N-acetylmuramate + L-Alanine <=> ADP + Orthophosphate + UDP-N-acetylmuramoyl-L-alanine (R03193, EC 6.3.2.8). Catalysed by UDP-N-acetylmuramate--alanine ligase: murC (ABFG95_18955).
UDP-N-acetylmuramoyl-L-alanine => UDP-N-acetylmuramoyl-L-alanyl-D-glutamate. ATP + UDP-N-acetylmuramoyl-L-alanine + D-Glutamate <=> ADP + Orthophosphate + UDP-N-acetylmuramoyl-L-alanyl-D-glutamate (R02783, EC 6.3.2.9). Catalysed by UDP-N-acetylmuramoylalanine--D-glutamate ligase: murD (ABFG95_18940).
UDPMurNAc(oyl-L-Ala-D-gamma-Glu-L-Lys-D-Ala-D-Ala) + di-trans,poly-cis-Undecaprenyl phosphate => MurAc(oyl-L-Ala-D-gamma-Glu-L-Lys-D-Ala-D-Ala)-diphospho-undecaprenol. UDPMurNAc(oyl-L-Ala-D-gamma-Glu-L-Lys-D-Ala-D-Ala) + di-trans,poly-cis-Undecaprenyl phosphate <=> UMP + MurAc(oyl-L-Ala-D-gamma-Glu-L-Lys-D-Ala-D-Ala)-diphospho-undecaprenol (R05629, EC 2.7.8.13). Catalysed by phospho-N-acetylmuramoyl-pentapeptide-transferase: mraY (ABFG95_18935).
MurAc(oyl-L-Ala-D-gamma-Glu-L-Lys-D-Ala-D-Ala)-diphospho-undecaprenol => Undecaprenyl-diphospho-N-acetylmuramoyl-(N-acetylglucosamine)-L-alanyl-gamma-D-glutamyl-L-lysyl-D-alanyl-D-alanine. MurAc(oyl-L-Ala-D-gamma-Glu-L-Lys-D-Ala-D-Ala)-diphospho-undecaprenol + UDP-N-acetyl-alpha-D-glucosamine <=> Undecaprenyl-diphospho-N-acetylmuramoyl-(N-acetylglucosamine)-L-alanyl-gamma-D-glutamyl-L-lysyl-D-alanyl-D-alanine + UDP (R05662, EC 2.4.1.227). Catalysed by UDP-N-acetylglucosamine--N-acetylmuramyl-(pentapeptide) pyrophosphoryl-undecaprenol N-acetylglucosamine transferase: murG (ABFG95_18950).
UDP-N-acetylmuramoyl-L-alanyl-D-glutamate => UDP-N-acetylmuramoyl-L-alanyl-gamma-D-glutamyl-meso-2,6-diaminopimelate. ATP + UDP-N-acetylmuramoyl-L-alanyl-D-glutamate + meso-2,6-Diaminoheptanedioate <=> ADP + Orthophosphate + UDP-N-acetylmuramoyl-L-alanyl-gamma-D-glutamyl-meso-2,6-diaminopimelate (R02788, EC 6.3.2.13). Catalysed by MurE/MurF fusion protein: murF (ABFG95_18930).
UDP-N-acetylmuramoyl-L-alanyl-gamma-D-glutamyl-meso-2,6-diaminopimelate + D-Alanyl-D-alanine => UDP-N-acetylmuramoyl-L-alanyl-D-glutamyl-6-carboxy-L-lysyl-D-alanyl-D-alanine. ATP + UDP-N-acetylmuramoyl-L-alanyl-gamma-D-glutamyl-meso-2,6-diaminopimelate + D-Alanyl-D-alanine <=> ADP + Orthophosphate + UDP-N-acetylmuramoyl-L-alanyl-D-glutamyl-6-carboxy-L-lysyl-D-alanyl-D-alanine (R04617, EC 6.3.2.10). Catalysed by MurE/MurF fusion protein: murF.
UDP-N-acetylmuramoyl-L-alanyl-D-glutamyl-6-carboxy-L-lysyl-D-alanyl-D-alanine + di-trans,poly-cis-Undecaprenyl phosphate => Undecaprenyl-diphospho-N-acetylmuramoyl-L-alanyl-D-glutamyl-meso-2,6-diaminopimeloyl-D-alanyl-D-alanine. UDP-N-acetylmuramoyl-L-alanyl-D-glutamyl-6-carboxy-L-lysyl-D-alanyl-D-alanine + di-trans,poly-cis-Undecaprenyl phosphate <=> UMP + Undecaprenyl-diphospho-N-acetylmuramoyl-L-alanyl-D-glutamyl-meso-2,6-diaminopimeloyl-D-alanyl-D-alanine (R05630, EC 2.7.8.13). Catalysed by phospho-N-acetylmuramoyl-pentapeptide-transferase: mraY.
Undecaprenyl-diphospho-N-acetylmuramoyl-L-alanyl-D-glutamyl-meso-2,6-diaminopimeloyl-D-alanyl-D-alanine => Undecaprenyl-diphospho-N-acetylmuramoyl-(N-acetylglucosamine)-L-alanyl-D-glutamyl-meso-2,6-diaminopimeloyl-D-alanyl-D-alanine. Undecaprenyl-diphospho-N-acetylmuramoyl-L-alanyl-D-glutamyl-meso-2,6-diaminopimeloyl-D-alanyl-D-alanine + UDP-N-acetyl-alpha-D-glucosamine <=> Undecaprenyl-diphospho-N-acetylmuramoyl-(N-acetylglucosamine)-L-alanyl-D-glutamyl-meso-2,6-diaminopimeloyl-D-alanyl-D-alanine + UDP (R05032, EC 2.4.1.227). Catalysed by UDP-N-acetylglucosamine--N-acetylmuramyl-(pentapeptide) pyrophosphoryl-undecaprenol N-acetylglucosamine transferase: murG.
UDP-N-acetyl-3-(1-carboxyvinyl)-D-glucosamine => UDP-N-acetylmuramate. UDP-N-acetylmuramate + NADP+ <=> UDP-N-acetyl-3-(1-carboxyvinyl)-D-glucosamine + NADPH + H+ (R03192, EC 1.3.1.98). Catalysed by UDP-N-acetylmuramate dehydrogenase: murB.
D-Alanine <=> D-Alanyl-D-alanine. ATP + 2 D-Alanine <=> ADP + Orthophosphate + D-Alanyl-D-alanine (R01150, EC 6.3.2.4). Catalysed by D-alanine-D-alanine ligase: ABFG95_18960.
trans,trans-Farnesyl diphosphate => di-trans,poly-cis-Undecaprenyl diphosphate. trans,trans-Farnesyl diphosphate + 8 Isopentenyl diphosphate <=> di-trans,poly-cis-Undecaprenyl diphosphate + 8 Diphosphate (R06447, EC 2.5.1.31). Catalysed by undecaprenyl diphosphate synthase: uppS (ABFG95_26705).

[Other genes on the map]
ftsW (ABFG95_18945): peptidoglycan glycosyltransferase [K03588; EC 2.4.99.28]
mtgA (ABFG95_17835): peptidoglycan glycosyltransferase [K03814; EC 2.4.99.28]
pbpC (ABFG95_03525): penicillin-binding protein 1C [K05367; EC 2.4.99.28]
mrdA (ABFG95_13375): penicillin-binding protein 2 [K05515; EC 3.4.16.4]
rodA (ABFG95_13370): peptidoglycan glycosyltransferase [K05837; EC 2.4.99.28]
